Alanine, aspartate and glutamate metabolism in Pseudomonas aeruginosa
Subsystem of Pseudomonas_aeruginosa_RSW8_SEED_model (liaochen1988/Source_code_for_Pseudomonas_Metabolomics_Paper), a genome-scale metabolic model of Pseudomonas aeruginosa. It holds 18 reactions and 27 genes.
The model file names no subsystems; reactions are grouped by the subsystem or pathway that their identifiers have in BiGG, VMH, KEGG or MetaCyc, so a group may be only a fragment of its pathway.

- H2O + N-Acetyl-L-aspartate <-> Acetate + L-Aspartate in the cytosol_0. N-Acetyl-L-aspartate amidohydrolase (EC 3.5.1.15), encoded by fig|287.6647.peg.5836.
- H2O + O2 + L-Aspartate -> NH3 + H2O2 + Oxaloacetate in the cytosol_0. L-Aspartic acid:oxygen oxidoreductase (deaminating) (EC 1.4.3.16, 1.4.3.2), encoded by fig|287.6647.peg.5016.
- 2-Oxoglutarate + L-Aspartate <-> L-Glutamate + Oxaloacetate in the cytosol_0. L-Aspartate:2-oxoglutarate aminotransferase (EC 2.6.1.1), encoded by fig|287.6647.peg.3513 or fig|287.6647.peg.6471 or fig|287.6647.peg.5897 or fig|287.6647.peg.314 or fig|287.6647.peg.4902 or fig|287.6647.peg.857.
- L-Glutamine + D-fructose-6-phosphate <-> L-Glutamate + D-Glucosamine phosphate in the cytosol_0. L glutamine D fructose 6 phosphate isomerase deaminating (EC 2.6.1.16), encoded by fig|287.6647.peg.2334.
- 2 H2O + NAD + 1-Pyrroline-5-carboxylate <-> NADH + L-Glutamate + H+ in the cytosol_0. S 1 pyrroline 5 carboxylate NAD oxidoreductase (EC 1.5.1.12), encoded by fig|287.6647.peg.4995.
- H2O + NAD + L-Glutamate <-> NADH + NH3 + 2-Oxoglutarate + H+ in the cytosol_0. L-Glutamate:NAD+ oxidoreductase (deaminating) (EC 1.4.1.2, 1.4.1.3, 1.4.1.4), encoded by fig|287.6647.peg.2034.
- 2-Oxoglutarate + GABA <-> L-Glutamate + 4-Oxobutanoate in the cytosol_0. 4-Aminobutanoate:2-oxoglutarate aminotransferase (EC 2.6.1.19), encoded by fig|287.6647.peg.312.
- ATP + NH3 + L-Glutamate -> ADP + Phosphate + L-Glutamine + H+ in the cytosol_0. L-Glutamate:ammonia ligase (ADP-forming) (EC 6.3.1.2), encoded by fig|287.6647.peg.6062.
- H2O + ATP + L-Aspartate + L-Glutamine -> PPi + AMP + L-Glutamate + 2 H+ + L-Asparagine in the cytosol_0. L-aspartate:L-glutamine amido-ligase (AMP-forming) (EC 6.3.5.4), encoded by fig|287.6647.peg.60 or fig|287.6647.peg.1954 or fig|287.6647.peg.5919 or fig|287.6647.peg.3529 or fig|287.6647.peg.1632.
- H2O + NADP + L-Glutamate <-> NADPH + NH3 + 2-Oxoglutarate + H+ in the cytosol_0. L-Glutamate:NADP+ oxidoreductase (deaminating) (EC 1.4.1.3, 1.4.1.4), encoded by fig|287.6647.peg.5473.
- NADP + 2 L-Glutamate <-> NADPH + 2-Oxoglutarate + L-Glutamine + H+ in the cytosol_0. L-Glutamate:NADP+ oxidoreductase (transaminating) (EC 1.4.1.13), encoded by fig|287.6647.peg.5962 and fig|287.6647.peg.5961.
- H2O + L-Glutamine -> NH3 + L-Glutamate in the cytosol_0. L-Glutamine amidohydrolase (EC 3.5.1.2, 3.5.1.38, 6.3.5.4), encoded by fig|287.6647.peg.4097.
- H2O + NADP + 4-Oxobutanoate -> NADPH + Succinate + 2 H+ in the cytosol_0. Succinate-semialdehyde:NADP+ oxidoreductase (EC 1.2.1.16, 1.2.1.79), encoded by fig|287.6647.peg.6091.
- H2O + NAD + 4-Oxobutanoate -> NADH + Succinate + 2 H+ in the cytosol_0. Succinate-semialdehyde:NAD+ oxidoreductase (EC 1.2.1.16, 1.2.1.24), encoded by fig|287.6647.peg.6091.
- ATP + L-Aspartate + Citrulline <-> PPi + AMP + 2 H+ + L-Argininosuccinate in the cytosol_0. L-Citrulline:L-aspartate ligase (AMP-forming) (EC 6.3.4.5), encoded by fig|287.6647.peg.1566.
- L-Argininosuccinate <-> L-Arginine + Fumarate in the cytosol_0. 2 Nomega L argininosuccinate arginine lyase fumarate forming (EC 4.3.2.1), encoded by fig|287.6647.peg.6268.
- L-Aspartate <-> NH3 + Fumarate in the cytosol_0. L-Aspartate ammonia-lyase (EC 3.5.1.38, 4.3.1.1), encoded by fig|287.6647.peg.6468.
- H2O + 2 ATP + CO2 + NH3 <-> 2 ADP + Phosphate + 3 H+ + Carbamoylphosphate in the cytosol_0. Carbon dioxide ammonia ligase ADP forming carbamate phosphorylating (EC 6.3.4.16, 6.3.4.16-), encoded by fig|287.6647.peg.1446.

Genes: fig|287.6647.peg.6091, fig|287.6647.peg.5016, fig|287.6647.peg.60, fig|287.6647.peg.1954, fig|287.6647.peg.5919, fig|287.6647.peg.3529, fig|287.6647.peg.1632, fig|287.6647.peg.6268, fig|287.6647.peg.5836, fig|287.6647.peg.2334, fig|287.6647.peg.4995, fig|287.6647.peg.2034, fig|287.6647.peg.312, fig|287.6647.peg.6062, fig|287.6647.peg.1446, fig|287.6647.peg.4097, fig|287.6647.peg.5473, fig|287.6647.peg.3513, fig|287.6647.peg.6471, fig|287.6647.peg.5897, fig|287.6647.peg.314, fig|287.6647.peg.4902, fig|287.6647.peg.857, fig|287.6647.peg.1566, fig|287.6647.peg.5962, fig|287.6647.peg.5961, fig|287.6647.peg.6468